human (SysBioChalmers/EnzymeConstrained_humanModels): Starch and sucrose metabolism
Organism: Homo sapiens
33 reactions and 27 genes.

1. HMR_4122, EC 1.1.1.22
   H2O + 2 NAD+ + UDP-glucose → 2 H+ + 2 NADH + UDP-glucuronate  (cytosol)
   Genes: UGDH

2. HMR_4837, EC 3.2.1.28
   H2O + trehalose → 2 glucose  (extracellular)
   Genes: (TREH) or (PGGHG)

3. HMR_9727, EC 2.4.1.11
   UDP-glucose → UDP + glycogen  (cytosol)
   Genes: (GYS1) or (GYS2) or (PPP1R3B) or (PPP1R3C)

4. HMR_8568, EC 3.2.1.1
   H2O + maltodecaose → fructose + maltononaose  (cytosol)
   Genes: (LYZL1) or (AMY1B) or (AMY1C) or (AMY1A) or (AMY2B) or (AMY2A)

5. Alpha-Amylase, EC 3.2.1.1
   2 H2O + maltononaose → 2 fructose + maltoheptaose  (cytosol)
   Genes: (LYZL1) or (AMY1B) or (AMY1C) or (AMY1A) or (AMY2B) or (AMY2A)

6. Alpha-Amylase, EC 3.2.1.1
   H2O + maltoheptaose → fructose + maltohexaose  (cytosol)
   Genes: (LYZL1) or (AMY1B) or (AMY1C) or (AMY1A) or (AMY2B) or (AMY2A)

7. Alpha-Amylase, EC 3.2.1.1
   H2O + maltohexaose → fructose + maltopentaose  (cytosol)
   Genes: (LYZL1) or (AMY1B) or (AMY1C) or (AMY1A) or (AMY2B) or (AMY2A)

8. Alpha-Amylase, EC 3.2.1.1
   H2O + maltopentaose → fructose + maltotetraose  (cytosol)
   Genes: (LYZL1) or (AMY1B) or (AMY1C) or (AMY1A) or (AMY2B) or (AMY2A)

9. Alpha-Amylase, EC 3.2.1.1
   H2O + maltotetraose → fructose + maltotriose  (cytosol)
   Genes: (LYZL1) or (AMY1B) or (AMY1C) or (AMY1A) or (AMY2B) or (AMY2A)

10. HMR_8591, EC 3.2.1.20
   H2O + maltotriose → glucose + maltose  (cytosol)
   Genes: (GANC) or (MGAM)

11. Alpha-Amylase, EC 3.2.1.1
   H2O + maltose → 2 fructose  (cytosol)
   Genes: (LYZL1) or (AMY1B) or (AMY1C) or (AMY1A) or (AMY2B) or (AMY2A)

12. HMR_8587, EC 3.2.1.20
   H2O + maltose → 2 glucose  (cytosol)
   Genes: (GANC) or (MGAM)

13. Alpha-Amylase, EC 3.2.1.1
   H2O + maltotriose → fructose + maltose  (cytosol)
   Genes: (LYZL1) or (AMY1B) or (AMY1C) or (AMY1A) or (AMY2B) or (AMY2A)

14. HMR_8569, EC 3.2.1.1
   H2O + maltodecaose → glucose + maltononaose  (extracellular)
   Genes: (LYZL1) or (AMY1B) or (AMY1C) or (AMY1A) or (AMY2B) or (AMY2A)

15. Alpha-Amylase, EC 3.2.1.1
   2 H2O + maltononaose → 2 glucose + maltoheptaose  (extracellular)
   Genes: (LYZL1) or (AMY1B) or (AMY1C) or (AMY1A) or (AMY2B) or (AMY2A)

16. Alpha-Amylase, EC 3.2.1.1
   H2O + maltoheptaose → glucose + maltohexaose  (extracellular)
   Genes: (LYZL1) or (AMY1B) or (AMY1C) or (AMY1A) or (AMY2B) or (AMY2A)

17. Alpha-Amylase, EC 3.2.1.1
   H2O + maltohexaose → glucose + maltopentaose  (extracellular)
   Genes: (LYZL1) or (AMY1B) or (AMY1C) or (AMY1A) or (AMY2B) or (AMY2A)

18. Alpha-Amylase, EC 3.2.1.1
   H2O + maltopentaose → glucose + maltotetraose  (extracellular)
   Genes: (LYZL1) or (AMY1B) or (AMY1C) or (AMY1A) or (AMY2B) or (AMY2A)

19. Alpha-Amylase, EC 3.2.1.1
   H2O + maltotetraose → glucose + maltotriose  (extracellular)
   Genes: (LYZL1) or (AMY1B) or (AMY1C) or (AMY1A) or (AMY2B) or (AMY2A)

20. HMR_8581, EC 3.2.1.1
   H2O + maltotriose → glucose + maltose  (extracellular)
   Genes: (LYZL1) or (AMY1B) or (AMY1C) or (AMY1A) or (AMY2B) or (AMY2A)

21. HMR_3989, EC 3.2.1.20
   H2O + maltose → 2 glucose  (extracellular)
   Genes: (CAPN3) or (GAA) or (ENSG00000179087) or (GANC) or (MGAM)

22. HMR_8592, EC 3.2.1.20
   H2O + maltotriose → glucose + maltose  (lysosome)
   Genes: GAA

23. HMR_8589, EC 3.2.1.20
   H2O + maltose → 2 glucose  (lysosome)
   Genes: GAA

24. HMR_8583, EC 3.2.1.3
   8 H2O + starch structure 1 → 8 glucose + starch structure 2  (extracellular)
   Genes: MGAM

25. HMR_8584, EC 3.2.1.10
   H2O + starch structure 2 → glucose + maltose  (extracellular)
   Genes: SI

26. HMR_5395, EC 2.4.1.186
   glycogenin + 8 UDP-glucose → glycogenin G8 + 8 UDP  (cytosol)
   Genes: (GYG2) or (GYG1)

27. HMR_5396, EC 2.4.1.11
   glycogenin G8 + 3 UDP-glucose → glycogenin G11 + 3 UDP  (cytosol)
   Genes: (GYG2) or (GYS1) or (GYS2) or (GYG1)

28. HMR_5397, EC 2.4.1.18
   glycogenin G11 → glycogenin G4G7  (cytosol)
   Genes: GBE1

29. HMR_5398, EC 2.4.1.1
   glycogenin G4G7 + 3 Pi → 3 glucose-1-phosphate + glycogenin G4G4  (cytosol)
   Genes: (PYGM) or (PYGL) or (PYGB)

30. 3-Phospho-D-Glyceroyl-Phosphate:Alpha-D-Glucose-1-Phosphate 6-Phosphotransferase, EC 2.7.1.106
   1,3-bisphospho-D-glycerate + glucose-1-phosphate → 3-phospho-D-glycerate + glucose-1,6-bisphosphate  (cytosol)
   Genes: PGM2L1

31. HMR_5399, EC 2.4.1.25
   glycogenin G4G4 → glycogenin G7G1  (cytosol)
   Genes: AGL

32. HMR_5400, EC 3.2.1.33
   glycogenin G7G1 + H2O → glucose + glycogenin G7  (cytosol)
   Genes: AGL

33. HMR_5401, EC 2.4.1.1
   glycogenin G7 + 7 Pi → 7 glucose-1-phosphate + glycogenin  (cytosol)
   Genes: (PYGM) or (PYGL) or (PYGB)

Genes: CAPN3, GAA, ENSG00000179087, GANC, MGAM, UGDH, TREH, PGGHG, GYG2, GYG1, GYS1, GYS2, PPP1R3B, PPP1R3C, GBE1, PYGM, PYGL, PYGB, AGL, LYZL1, AMY1B, AMY1C, AMY1A, AMY2B, AMY2A, SI, PGM2L1